Bisphenol degradation in an organism or community that the file does not name
Subsystem of ATLASmodel_new (apachecolab/GEM-Generation-Pipeline), a genome-scale metabolic model of an organism or community that the file does not name. It holds 12 reactions.
The model file names no subsystems; reactions are grouped by the subsystem or pathway that their identifiers have in BiGG, VMH, KEGG or MetaCyc, so a group may be only a fragment of its pathway.

1. R13520
   NADPH + Oxygen + H+ + 4-Ethylphenol <=> H2O + NADP+|NADP|Nicotinamideadenine dinucleotide phosphate|beta-Nicotinamideadenine dinucleotide phosphate|TPN|Triphosphopyridinenucleotide| + 1-(4'-Hydroxyphenyl)ethanol
   KEGG R06890

2. R30
   NADH|DPNH|Reducednicotinamide adenine dinucleotide| + H+ + 4'-Hydroxyacetophenone <=> NAD+|NAD|Nicotinamideadenine dinucleotide|DPN|Diphosphopyridinenucleotide|Nadide| + 1-(4'-Hydroxyphenyl)ethanol
   KEGG R06891

3. R15705
   NADH|DPNH|Reducednicotinamide adenine dinucleotide| + Oxygen + H+ + Bisphenol A <=> H2O + NAD+|NAD|Nicotinamideadenine dinucleotide|DPN|Diphosphopyridinenucleotide|Nadide| + 2,2-Bis(4-hydroxyphenyl)-1-propanol
   KEGG R06884

4. R17574
   NADPH + Oxygen + H+ + 4'-Hydroxyacetophenone <=> H2O + NADP+|NADP|Nicotinamideadenine dinucleotide phosphate|beta-Nicotinamideadenine dinucleotide phosphate|TPN|Triphosphopyridinenucleotide| + 4-Hydroxyphenyl acetate
   KEGG R06892

5. R127182
   H2O + 4-Hydroxyphenyl acetate <=> Acetate + Hydroquinone
   KEGG R06893

6. R126651
   H2O + 4-Hydroxyphenyl-4-hydroxybenzoate <=> 4-Hydroxybenzoate + Hydroquinone
   KEGG R09105

7. R22273
   2 H+ + Tetrabromobisphenol A <=> Bromide + Tribromobisphenol A
   KEGG R06876

8. R22276
   2 H+ + Tribromobisphenol A <=> Bromide + Dibromobisphenol A
   KEGG R06877

9. R22274
   2 H+ + Dibromobisphenol A <=> Bromide + Monobromobisphenol A
   KEGG R06878

10. R22275
   2 H+ + Monobromobisphenol A <=> Bromide + Bisphenol A
   KEGG R06879

11. R132786
   1,2-Bis(4-hydroxyphenyl)-2-propanol <=> H2O + 4,4'-Dihydroxy-alpha-methylstilbene
   KEGG R06885

12. R11023
   Oxygen + 4,4'-Dihydroxy-alpha-methylstilbene <=> 4-Hydroxybenzaldehyde + 4'-Hydroxyacetophenone
   KEGG R06886